Purine metabolism in Mycoplasmoides pneumoniae FH
Subsystem of 722438.5 (emmamglass/PATHGENN), a genome-scale metabolic model of Mycoplasmoides pneumoniae FH. It holds 48 reactions and 20 genes.
The model file names no subsystems; reactions are grouped by the subsystem or pathway that their identifiers have in BiGG, VMH, KEGG or MetaCyc, so a group may be only a fragment of its pathway.
Gene identifiers with a prefix, such as mpm:MPNA0620, appear to be sequence matches in KEGG and can belong to other species.

1. Deoxyguanosine:orthophosphate ribosyltransferase (rxn01446_c), EC 2.4.2.1, 2.4.2.4
   Guanine + deoxyribose-1-phosphate → Deoxyguanosine + Phosphate  (cytosol)
   Genes: mpm:MPNA0620

2. 2'-Deoxyguanosine 5'-diphosphate:oxidized-thioredoxin (rxn30429_c), EC 1.17.4.1
   GDP + trdrd ⇌ dGDP + H2O + trdox  (cytosol)
   Genes: mpn:MPN322 or mpj:MPNE_0377 or pzi:CWO85_01355

3. Dgmp Phosphotransferase (rxn32939_c), EC 2.7.4.12, 2.7.4.8
   dGMP + ATP + H+ ⇌ ADP + dGDP  (cytosol)
   Genes: mpj:MPNE_0278

4. dATP:pyruvate O2-phosphotransferase (rxn35430_c), EC 2.7.1.40
   Phosphoenolpyruvate + H+ + dGDP ⇌ Pyruvate + dGTP  (cytosol)
   Genes: mpn:MPN303

5. GTP:pyruvate 2-O-phosphotransferase (rxn35442_c), EC 2.7.1.40
   Phosphoenolpyruvate + GDP + H+ ⇌ Pyruvate + GTP  (cytosol)
   Genes: mpn:MPN303

6. dATP:pyruvate 2-O-phosphotransferase (rxn35439_c), EC 2.7.1.40
   Phosphoenolpyruvate + H+ + dADP ⇌ Pyruvate + dATP  (cytosol)
   Genes: mpn:MPN303

7. 2'-Deoxyadenosine 5'-diphosphate:oxidized-thioredoxin (rxn30428_c), EC 1.17.4.1
   ADP + trdrd ⇌ dADP + H2O + trdox  (cytosol)
   Genes: mpn:MPN322 or mpj:MPNE_0377 or pzi:CWO85_01355

8. Atp:Damp Phosphotransferase (rxn32473_c), EC 2.7.4.11, 2.7.4.3
   ATP + H+ + dAMP ⇌ ADP + dADP  (cytosol)
   Genes: mpm:MPNA1850

9. Sulfate Adenylyltransferase (rxn33490_c), EC 2.7.7.4
   PPi + APS → Sulfate + ATP  (cytosol)
   Genes: noa:BKM31_10935 or bsym:CIT39_26695 or ppse:BN5_3491 or alus:STSP2_01044

10. Adenylylsulfate Kinase (rxn27688_c), EC 2.7.1.25
   ATP + APS ⇌ ADP + 3-phosphoadenylylsulfate + H+  (cytosol)
   Genes: noa:BKM31_10935 or bsym:CIT39_26695 or ppse:BN5_3491 or alus:STSP2_01044

11. 3.6.4.9-RXN (rxn38233_c), EC 3.6.1.15, 3.6.1.3, 3.6.1.5
   H2O + ATP → ADP + Phosphate + H+  (cytosol)
   Genes: mic:Mic7113_6274

12. 2',3'-Cyclic GMP 3'-nucleotidohydrolase (rxn19339_c), EC 3.1.4.16
   2',3'-Cyclic GMP + H2O ⇌ Gp + H+  (cytosol)
   Genes: upr:UP3_c0081

13. 3'-nucleotidase (GMP) (rxn17765_c), EC 3.1.3.6
   H2O + Gp → Phosphate + Guanosine  (cytosol)
   Genes: upr:UP3_c0081

14. 5'-AMP nucleotidase (rxn30908_c), EC 3.1.3.5
   H2O + GMP ⇌ Phosphate + Guanosine  (cytosol)
   Genes: upr:UP3_c0081

15. 2',3'-Cyclic AMP 3'-nucleotidohydrolase (rxn19338_c), EC 3.1.4.16
   2',3'-Cyclic AMP + H2O ⇌ 3'-AMP + H+  (cytosol)
   Genes: upr:UP3_c0081

16. 3'-Adenosine monophosphate phosphohydrolase (rxn17763_c), EC 3.1.3.6
   H2O + 3'-AMP → Phosphate + Adenosine  (cytosol)
   Genes: upr:UP3_c0081

17. Purine Nucleoside Phosphorylase (rxn30188_c), EC 2.4.2.1
   Adenosine + Phosphate ⇌ Adenine + Ribose 1-phosphate  (cytosol)
   Genes: mpm:MPNA0620

18. Deoxyadenosine:orthophosphate ribosyltransferase (rxn01859_c), EC 2.4.2.1
   Adenine + deoxyribose-1-phosphate → Deoxyadenosine + Phosphate  (cytosol)
   Genes: mpm:MPNA0620

19. ATP:deoxyadenosine 5'-phosphotransferase (rxn01508_c), EC 2.7.1.76
   ATP + Deoxyadenosine ⇌ dAMP + ADP + H+  (cytosol)
   Genes: mpm:MPNA3860

20. 2'-Deoxyadenosine 5'-monophosphate phosphohydrolase (rxn33474_c), EC 3.1.3.5
   H2O + dAMP → Phosphate + Deoxyadenosine  (cytosol)
   Genes: upr:UP3_c0081

21. ADENPRIBOSYLTRAN-RXN (rxn38024_c), EC 2.4.2.7, 2.4.2.8
   PRPP + Adenine → PPi + AMP + H+  (cytosol)
   Genes: mpm:MPNA6720 or mpn:MPN395 or syf:Synpcc7942_2454

22. Inosine:Phosphate Alpha-D-Ribosyltransferase (rxn01358_c), EC 2.4.2.1, 2.4.2.15
   HYXN + Ribose 1-phosphate → Inosine + Phosphate  (cytosol)
   Genes: mpm:MPNA0620

23. 5'-AMP nucleotidase (rxn30907_c), EC 3.1.3.5, 3.1.3.99
   H2O + IMP ⇌ Phosphate + Inosine  (cytosol)
   Genes: upr:UP3_c0081

24. Xanthosine:Orthophosphate Ribosyltransferase (rxn33382_c), EC 2.4.2.-, 2.4.2.1
   XAN + Ribose 1-phosphate → Xanthosine + Phosphate  (cytosol)
   Genes: mpm:MPNA0620

25. Purine Nucleoside Phosphorylase (rxn30189_c), EC 2.4.2.1, 2.4.2.15
   Guanine + Ribose 1-phosphate → Guanosine + Phosphate  (cytosol)
   Genes: mpm:MPNA0620

26. ADENOSINE-KINASE-RXN (rxn38020_c), EC 2.7.1.20, 2.7.1.74
   ATP + Adenosine → ADP + AMP + H+  (cytosol)
   Genes: mpm:MPNA3860

27. 5'-Nucleotidase (rxn31973_c), EC 3.1.3.5
   H2O + AMP → Phosphate + Adenosine  (cytosol)
   Genes: upr:UP3_c0081

28. 2'-Deoxyguanosine 5'-monophosphate phosphohydrolase (rxn32378_c), EC 3.1.3.5
   H2O + dGMP → Phosphate + Deoxyguanosine  (cytosol)
   Genes: upr:UP3_c0081

29. APS:ATP adenylyltransferase (rxn35431_c), EC 2.7.7.53
   ATP + APS → AppppA + Sulfate + H+  (cytosol)
   Genes: marm:YQ22_15820

30. ADP:ATP adenylyltransferase (rxn35428_c), EC 2.7.7.53
   ATP + ADP → Phosphate + H+ + AppppA  (cytosol)
   Genes: marm:YQ22_15820

31. Adenylokinase (rxn27685_c), EC 2.7.4.3
   ATP + AMP + H+ ⇌ 2 ADP  (cytosol)
   Genes: mpm:MPNA1850

32. ATP:carbamate phosphotransferase (rxn37674_c), EC 2.7.2.2
   ADP + 2 H+ + Carbamoylphosphate → ATP + CO2 + NH3  (cytosol)
   Genes: mpn:MPN307

33. Guanosine-3',5'-bis(diphosphate) 3'-pyrophosphohydrolase (rxn33062_c), EC 3.1.7.2
   Guanosine 3',5'-bis(diphosphate) + H2O → PPi + GDP  (cytosol)
   Genes: mpm:MPNA3970

34. Gtp Diphosphokinase (rxn33193_c), EC 2.7.6.5
   ATP + GTP ⇌ Guanosine 5'-triphosphate,3'-diphosphate + AMP + 2 H+  (cytosol)
   Genes: mpm:MPNA3970

35. 5'-Phosphoribosylformylglycinamide:L-Glutamine Amido-Ligase (Adp-Forming) (rxn03084_c), EC 6.3.5.3
   H2O + ATP + L-Glutamine + N-Formyl-GAR → 5'-Phosphoribosylformylglycinamidine + ADP + Phosphate + L-Glutamate + H+  (cytosol)

36. 2-(Formamido)-N1-(5-Phosphoribosyl)Acetamidine Cyclo-Ligase (Adp-Forming) (rxn02937_c), EC 6.3.3.1
   5'-Phosphoribosylformylglycinamidine + ATP → ADP + Phosphate + H+ + AIR  (cytosol)

37. Ribose-5-phosphate:ammonia ligase (ADP-forming) (rxn15112_c), EC 6.3.4.7
   ATP + NH3 + alpha-D-Ribose 5-phosphate → 5-Phosphoribosylamine + ADP + Phosphate + H+  (cytosol)

38. 5-Phospho-D-ribosylamine:glycine ligase (ADP-forming) (rxn02895_c), EC 6.3.4.13
   ATP + Glycine + 5-Phosphoribosylamine → GAR + ADP + Phosphate + H+  (cytosol)

39. Ribose-5-phosphate:ammonia ligase (ADP-forming) (rxn00774_c), EC 6.3.4.7
   ATP + NH3 + ribose-5-phosphate → 5-Phosphoribosylamine + ADP + Phosphate + H+  (cytosol)

40. Deoxyinosine:orthophosphate ribosyltransferase (rxn01985_c), EC 2.4.2.1, 2.4.2.4
   HYXN + deoxyribose-1-phosphate → Deoxyinosine + Phosphate  (cytosol)
   Genes: mpm:MPNA0620

41. Hypoxanthine Phosphoribosyltransferase (rxn32969_c), EC 2.4.2.8
   PRPP + HYXN → IMP + PPi + H+  (cytosol)
   Genes: mpm:MPNA6720

42. Inosine-5'-Phosphate:Nadp+ Oxidoreductase (Aminating) (rxn00837_c), EC 1.6.6.8, 1.7.1.7
   NADP + NH3 + IMP → NADPH + 2 H+ + GMP  (cytosol)

43. Guanylate Kinase (rxn32176_c), EC 2.7.4.8
   ATP + H+ + GMP ⇌ ADP + GDP  (cytosol)
   Genes: mpj:MPNE_0278

44. Hypoxanthine Phosphoribosyltransferase (rxn32920_c), EC 2.4.2.8
   PPi + H+ + IMP → PRPP + HYXN  (cytosol)

45. Diphosphate 5-Phospho-Alpha-D-Ribosyltransferase (rxn32386_c), EC 2.4.2.22, 2.4.2.7, 2.4.2.8
   PRPP + Guanine → GMP + PPi + H+  (cytosol)
   Genes: mpm:MPNA6720 or mpn:MPN395 or syf:Synpcc7942_2454

46. Xmp:Pyrophosphate Phosphoribosyltransferase (rxn33365_c), EC 2.4.2.22, 2.4.2.8
   PRPP + XAN → XMP + PPi + H+  (cytosol)
   Genes: mpm:MPNA6720

47. Xanthosine 5'-Phosphate Phosphohydrolase (rxn33762_c), EC 3.1.3.5
   H2O + XMP → Phosphate + Xanthosine  (cytosol)
   Genes: upr:UP3_c0081

48. 1-(5'-Phosphoribosyl)-5-Amino-4-Imidazolecarboxamide:Pyrophosphate Phosphoribosyltransferase (rxn03039_c), EC 2.4.2.7
   5-Amino-4-imidazolecarboxyamide + PRPP → AICAR + PPi + H+  (cytosol)
   Genes: mpn:MPN395 or syf:Synpcc7942_2454

Genes: mpm:MPNA0620, mpn:MPN322, mpj:MPNE_0377, pzi:CWO85_01355, noa:BKM31_10935, bsym:CIT39_26695, ppse:BN5_3491, alus:STSP2_01044, mic:Mic7113_6274, mpm:MPNA6720, mpn:MPN395, syf:Synpcc7942_2454, mpj:MPNE_0278, mpm:MPNA3860, upr:UP3_c0081, mpn:MPN303, marm:YQ22_15820, mpm:MPNA1850, mpn:MPN307, mpm:MPNA3970